Organism: Bacteroides cellulosilyticus
Category: Metabolite Pathway / Metabolic
Propagated by homology from SMP0653487

Description:
The metabolism of 1-Acyl-sn-glycero-3-phosphoethanolamine compounds represents a tightly coordinated sequence of biosynthetic and degradative processes that connect lipid metabolism with central carbon pathways such as glycolysis. The pathway typically begins with the formation of glycerol 3-phosphate, generated through the NADPH-dependent reduction of dihydroxyacetone phosphate (DHAP) by glycerol-3-phosphate dehydrogenase, linking the lipid pathway to glycolytic intermediates. This glycerol 3-phosphate then serves as a foundational scaffold for phospholipid biosynthesis. In the first acylation step, glycerol-3-phosphate acyltransferase transfers an acyl group from a corresponding acyl-CoA (such as lauroyl-, myristoyl-, or palmitoyl-CoA) to the sn-1 position, producing a lysophosphatidic acid (LysoPA) species. A second acyl chain, typically unsaturated, is added at the sn-2 position by 1-acylglycerol-3-phosphate O-acyltransferase, forming a fully acylated phosphatidic acid (PA). This PA is then activated by CDP-diglyceride synthetase using cytidine triphosphate (CTP) to yield CDP-diacylglycerol (CDP-DG), a key intermediate in the biosynthesis of phospholipids. Through the action of phosphatidylserine synthase, L-serine is incorporated to form phosphatidylserine (PS), which is subsequently decarboxylated by phosphatidylserine decarboxylase to produce phosphatidylethanolamine (PE). This PE can then undergo N-acylation of its ethanolamine headgroup, catalyzed by phospholipase A1, which transfers an additional acyl group (often saturated) from an acyl-CoA to form 1-Acyl-sn-glycero-3-phosphoethanolamine (N-acyl-PE). At this point, the N-acyl-PE molecule may function as a membrane-associated signaling or structural lipid. However, it can also be routed back into central metabolism. Glycerophosphoryl diester phosphodiesterase hydrolyzes the compound to yield 1-acyl-sn-glycerol 3-phosphate, ethanolamine, and a proton. The liberated ethanolamine is further catabolized by ethanolamine ammonia-lyase, which converts it into acetaldehyde and ammonia. Acetaldehyde is then oxidized by acetaldehyde dehydrogenase in the presence of NAD⁺ and Coenzyme A to form acetyl-CoA, a core metabolic intermediate that feeds directly into the TCA cycle or glycolysis via the acetyl-CoA.

Pathway: 1-Acyl-sn-glycero-3-phosphoethanolamine (N-C16:0) metabolism (SMP0678868)